# Polyketide sugar unit biosynthesis - Nostoc sp. NIES-3756
KEGG pathway non00523
Organism: Nostoc sp. NIES-3756 (Prokaryotes > Bacteria > Cyanobacteriota > Nostoc)
Derived from the reference map by orthology, which does not show that the pathway is active here.
Class: Metabolism > Metabolism of terpenoids and polyketides

dTDP-L-Rha biosynthesis, Glc-1P => dTDP-L-Rha (module M00793, complete in this genome):
Step 1: D-Glucose 1-phosphate => dTDP-glucose. dTTP + D-Glucose 1-phosphate <=> Diphosphate + dTDP-glucose (R02328, EC 2.7.7.24). Catalysed by glucose-1-phosphate thymidylyltransferase: rfbA (NOS3756_44040).
Step 2: dTDP-glucose => dTDP-4-oxo-6-deoxy-D-glucose. dTDP-glucose <=> dTDP-4-oxo-6-deoxy-D-glucose + H2O (R06513, EC 4.2.1.46). Catalysed by dTDP-glucose 4,6-dehydratase: rfbB (NOS3756_02550).
Step 3: dTDP-4-oxo-6-deoxy-D-glucose <=> dTDP-4-dehydro-beta-L-rhamnose (R06514, EC 5.1.3.13). Catalysed by dTDP-4-dehydrorhamnose 3,5-epimerase: NOS3756_39090.
Step 4: dTDP-4-dehydro-beta-L-rhamnose => dTDP-L-rhamnose. dTDP-L-rhamnose + NADP+ <=> dTDP-4-dehydro-beta-L-rhamnose + NADPH + H+ (R02777, EC 1.1.1.133). Catalysed by dTDP-4-dehydrorhamnose reductase: NOS3756_15260.

Modules complete in this genome:
  dTDP-L-Rha biosynthesis, Glc-1P => dTDP-L-Rha (M00793)
